SRR9220376.asm1 (Gibbons-Lab/2021_microbiome_course_data): Glycine and Serine Metabolism
Organism: an organism or community that the file does not name
12 reactions and 15 genes.
The model file names no subsystems; reactions are grouped by the subsystem or pathway that their identifiers have in BiGG, VMH, KEGG or MetaCyc, so a group may be only a fragment of its pathway.

reaction | equation | compartment | EC | gene rule | PMID
(S)-alpha-hydroxyglutarate dehydrogenase | (S)-2-Hydroxyglutarate + NAD+ ⇌ 2-Oxoglutarate + H+ + NADH | cytosol | 1.1.1.272, 1.1.1.399 | k141_14_137 | -
Glycerate kinase | ATP + (R)-Glycerate → D-Glycerate 2-phosphate + ADP + H+ | cytosol | 2.7.1.165, 2.7.1.31 | k141_14_39 | -
Homoserine dehydrogenase  NADH   irreversible | L-Aspartate 4-semialdehyde + H+ + NADH → L-Homoserine + NAD+ | cytosol | 1.1.1.3 | k141_1_134 | -
Phosphoglycerate dehydrogenase | 3-Phospho-D-glycerate + NAD+ → 3-Phosphohydroxypyruvate + H+ + NADH | cytosol | 1.1.1.95 | k141_11_79 or k141_14_137 or k141_19_145 | -
Phosphoserine transaminase | 3-Phosphohydroxypyruvate + L-Glutamate → 2-Oxoglutarate + O-Phospho-L-serine | cytosol | 2.6.1.52 | k141_19_227 | -
Phosphoserine phosphatase (L-serine) | H2O + O-Phospho-L-serine → Phosphate + L-Serine | cytosol | 3.1.3.3 | k141_10_456 or k141_8_27 or (k141_10_456 and k141_22_136) | -
Glycine hydroxymethyltransferase, reversible | L-Serine + 5,6,7,8-Tetrahydrofolate ⇌ Glycine + H2O + 5,10-Methylenetetrahydrofolate | cytosol | 2.1.2.1 | k141_11_5 | -
L-serine deaminase | L-Serine → Ammonium + Pyruvate | cytosol | 4.3.1.15, 4.3.1.17, 4.3.1.19 | k141_10_336 or k141_18_10 | -
Phospho-L-serine phosphatase (periplasmic) | H2O + O-Phospho-L-serine → Phosphate + L-Serine | periplasm | 3.1.3.3 | k141_0_63 | -
Sarcosine oxidase | H2O + O2 + Sarcosine → Formaldehyde + Glycine + Hydrogen peroxide | cytosol | 1.5.3.1 | - | -
D-serine deaminase | D-Serine → Ammonium + Pyruvate | cytosol | 4.3.1.18 | k141_10_336 | -
L-threonine dehydrogenase | NAD+ + L-Threonine → L-2-Amino-3-oxobutanoate + H+ + NADH | cytosol | 1.1.1.103 | k141_10_153 or k141_19_246 | -